Peptide metabolism in Fusobacterium nucleatum subsp nucleatum ATCC 25586
Subsystem of AGORA2 Fusobacterium nucleatum subsp nucleatum ATCC 25586, a genome-scale metabolic model of Fusobacterium nucleatum subsp nucleatum ATCC 25586, version 2.01. It holds 18 reactions and 5 genes.

- L-alanyl-L-aspartate + Water <-> L-alanine + L-aspartate in the cytosol. Hydrolysis of L-alanyl-L-aspartate (EC 3.4.11.23), encoded by ((g.191.peg.342)) or ((g.191.peg.1335)) or ((g.191.peg.1003 or g.191.peg.390 or g.191.peg.1224)). MetaNetX MNXR63966.
- L-alanyl-L-glutamine + Water <-> L-alanine + L-glutamine in the cytosol. Hydrolysis of L-alanyl-L-glutamine (EC 3.4.11.23), encoded by ((g.191.peg.342)) or ((g.191.peg.1335)) or ((g.191.peg.1224 or g.191.peg.390 or g.191.peg.1003)). MetaNetX MNXR63967.
- L-alanyl-L-glutamate + Water <-> L-alanine + L-glutamate in the cytosol. Hydrolysis of L-alanyl-L-glutamate (EC 3.4.11.23), encoded by ((g.191.peg.342)) or ((g.191.peg.1335)) or ((g.191.peg.390 or g.191.peg.1224 or g.191.peg.1003)). MetaNetX MNXR46338.
- L-alanylglycine + Water <-> L-alanine + Glycine in the cytosol. Hydrolysis of L-alanylglycine (EC 3.4.11.23), encoded by ((g.191.peg.342)) or ((g.191.peg.1335)) or ((g.191.peg.1003 or g.191.peg.1224 or g.191.peg.390)). MetaNetX MNXR63968.
- L-alanyl-L-histidine + Water <-> L-alanine + L-histidine in the cytosol. Hydrolysis of L-alanyl-L-histidine (EC 3.4.11.23), encoded by ((g.191.peg.342)) or ((g.191.peg.1335)) or ((g.191.peg.1003 or g.191.peg.1224 or g.191.peg.390)). MetaNetX MNXR63969.
- L-alanyl-L-leucine + Water <-> L-alanine + L-leucine in the cytosol. Hydrolysis of L-alanyl-L-leucine (EC 3.4.11.23), encoded by ((g.191.peg.342)) or ((g.191.peg.1335)) or ((g.191.peg.1003 or g.191.peg.1224 or g.191.peg.390)). MetaNetX MNXR14387.
- L-alanyl-L-threonine + Water <-> L-alanine + L-threonine in the cytosol. Hydrolysis of L-alanyl-L-threonine (EC 3.4.11.23), encoded by ((g.191.peg.342)) or ((g.191.peg.1335)) or ((g.191.peg.1224 or g.191.peg.390 or g.191.peg.1003)). MetaNetX MNXR80879.
- Water + L-methionyl-L-alanine <-> L-alanine + L-methionine in the cytosol. Hydrolysis of L-methionyl-L-alanine (EC 3.4.11.23), encoded by ((g.191.peg.342)) or ((g.191.peg.1335)) or ((g.191.peg.1003 or g.191.peg.1224 or g.191.peg.390)). MetaNetX MNXR80876.
- Glycyl-L-methionine + Water <-> Glycine + L-methionine in the cytosol. Hydrolysis of Glycyl-L-methionine (EC 3.4.11.23), encoded by ((g.191.peg.342)) or ((g.191.peg.1335)) or ((g.191.peg.1003 or g.191.peg.390 or g.191.peg.1224)). MetaNetX MNXR63965.
- Glycyl-L-asparagine + Water <-> L-asparagine + Glycine in the cytosol. Hydrolysis of Glycyl-L-asparagine (EC 3.4.11.23), encoded by ((g.191.peg.342)) or ((g.191.peg.1335)) or ((g.191.peg.1003 or g.191.peg.390 or g.191.peg.1224)). MetaNetX MNXR63971.
- Glycyl-L-aspartate + Water <-> L-aspartate + Glycine in the cytosol. Hydrolysis of Glycyl-L-aspartate (EC 3.4.11.23), encoded by ((g.191.peg.342)) or ((g.191.peg.1335)) or ((g.191.peg.1224 or g.191.peg.390 or g.191.peg.1003)). MetaNetX MNXR63975.
- Glycyl-L-glutamine + Water <-> L-glutamine + Glycine in the cytosol. Hydrolysis of Glycyl-L-glutamine (EC 3.4.11.23), encoded by ((g.191.peg.342)) or ((g.191.peg.1335)) or ((g.191.peg.1224 or g.191.peg.390 or g.191.peg.1003)). MetaNetX MNXR63972.
- Glycyl-L-glutamate + Water <-> L-glutamate + Glycine in the cytosol. Hydrolysis of Glycyl-L-glutamate (EC 3.4.11.23), encoded by ((g.191.peg.342)) or ((g.191.peg.1335)) or ((g.191.peg.390 or g.191.peg.1224 or g.191.peg.1003)). MetaNetX MNXR63973.
- Glycylleucine + Water <-> Glycine + L-leucine in the cytosol. Hydrolysis of Glycylleucine (EC 3.4.11.2), encoded by ((g.191.peg.342)) or ((g.191.peg.1335)) or ((g.191.peg.1224 or g.191.peg.390 or g.191.peg.1003)). MetaNetX MNXR100349.
- Glycylphenylalanine + Water <-> Glycine + L-phenylalanine in the cytosol. Hydrolysis of Glycylphenylalanine (EC 3.4.11.2), encoded by ((g.191.peg.342)) or ((g.191.peg.1335)) or ((g.191.peg.1003 or g.191.peg.390 or g.191.peg.1224)). MetaNetX MNXR100357.
- Glycylproline + Water <-> Glycine + L-proline in the cytosol. Hydrolysis of Prolylglycine (EC 3.4.13.18), encoded by ((g.191.peg.342)) or ((g.191.peg.1335)) or ((g.191.peg.1003 or g.191.peg.390 or g.191.peg.1224)). MetaNetX MNXR100360.
- Glycyl-L-tyrosine + Water <-> Glycine + L-tyrosine in the cytosol. Hydrolysis of Glycyl-L-tyrosine (EC 3.4.11.23), encoded by ((g.191.peg.342)) or ((g.191.peg.1335)) or ((g.191.peg.1224 or g.191.peg.390 or g.191.peg.1003)). MetaNetX MNXR29607.
- Gly-Cys + Water -> L-cysteine + Glycine in the cytosol. Gly-Cys aminopeptidase, encoded by ((g.191.peg.342)) or ((g.191.peg.1335)) or ((g.191.peg.1224 or g.191.peg.390 or g.191.peg.1003)). MetaNetX MNXR29604.

Genes: g.191.peg.342, g.191.peg.1335, g.191.peg.1003, g.191.peg.390, g.191.peg.1224